# Cardiolipin Biosynthesis CL(a-13:0/i-17:0/i-18:0/i-22:0) (SMP0047100, PW048006)

Organism: Homo sapiens
Category: Disease

## Description
Cardiolipin (CL) is an important component of the inner mitochondrial membrane where it constitutes about 20% of the total lipid composition. It is essential for the optimal function of numerous enzymes that are involved in mitochondrial energy metabolism. (Wikipedia) Cardiolipin biosynthesis occurs mainly in the mitochondria, but there also exists an alternative synthesis route for CDP-diacylglycerol that takes place in the endoplasmic reticulum. This second route may supplement this pathway. All membrane-localized enzymes are coloured dark green in the image. First, dihydroxyacetone phosphate (or glycerone phosphate) from glycolysis is used by the cytosolic enzyme glycerol-3-phosphate dehydrogenase [NAD(+)] to synthesize sn-glycerol 3-phosphate. Second, the mitochondrial outer membrane enzyme glycerol-3-phosphate acyltransferase esterifies an acyl-group to the sn-1 position of sn-glycerol 3-phosphate to form 1-acyl-sn-glycerol 3-phosphate (lysophosphatidic acid or LPA). Third, the enzyme 1-acyl-sn-glycerol-3-phosphate acyltransferase converts LPA into phosphatidic acid (PA or 1,2-diacyl-sn-glycerol 3-phosphate) by esterifying an acyl-group to the sn-2 position of the glycerol backbone. PA is then transferred to the inner mitochondrial membrane to continue cardiolipin synthesis. Fourth, magnesium-dependent phosphatidate cytidylyltransferase catalyzes the conversion of PA into CDP-diacylglycerol. Fifth, CDP-diacylglycerol--glycerol-3-phosphate 3-phosphatidyltransferase synthesizes phosphatidylglycerophosphate (PGP). Sixth, phosphatidylglycerophosphatase and protein-tyrosine phosphatase dephosphorylates PGP to form phosphatidylglycerol (PG). Last, cardiolipin synthase catalyzes the synthesis of cardiolipin by transferring a phosphatidyl group from a second CDP-diacylglycerol to PG. It requires a divalent metal cation cofactor. Newly synthesized cardiolipins undergo remodeling, a process carried out by the enzyme tafazzin. A mutated tafazzin gene disrupts this post-synthetic remodeling and causes Barth syndrome (BTHS), an X-linked human disease (PMID: 16973164). BTHS patients seem to lack acyl specificity and consequently, many potential cardiolipin species can exist (PMID: 16226238).

## Reactions and transport
1. NADH + Dihydroxyacetone phosphate + Hydrogen Ion => NAD + Glycerol 3-phosphate; catalysed by Glycerol-3-phosphate dehydrogenase [NAD(+)], cytoplasmic (GPD1)
2. Anteisotridecanoyl-CoA + Glycerol 3-phosphate => Coenzyme A + LPA(a-13:0/0:0); catalysed by Glycerol-3-phosphate acyltransferase 1, mitochondrial (GPAM)
3. Isoheptadecanoyl-CoA + LPA(a-13:0/0:0) => Coenzyme A + PA(a-13:0/i-17:0); catalysed by 1-acyl-sn-glycerol-3-phosphate acyltransferase epsilon (AGPAT5)
4. Cytidine triphosphate + PA(a-13:0/i-17:0) => CDP-DG(a-13:0/i-17:0) + Pyrophosphate; catalysed by Phosphatidate cytidylyltransferase 2 (CDS2); EC 2.7.7.41
5. CDP-DG(a-13:0/i-17:0) + Glycerol 3-phosphate => Cytidine monophosphate + PGP(a-13:0/i-17:0); catalysed by CDP-diacylglycerol--glycerol-3-phosphate 3-phosphatidyltransferase, mitochondrial (PGS1); EC 2.7.8.5
6. Water + PGP(a-13:0/i-17:0) => Phosphate + PG(a-13:0/i-17:0); catalysed by Phosphatidylglycerophosphatase and protein-tyrosine phosphatase 1 (PTPMT1)
7. CDP-DG(i-18:0/i-22:0) + PG(a-13:0/i-17:0) => Cytidine monophosphate + CL(a-13:0/i-17:0/i-18:0/i-22:0); catalysed by Cardiolipin synthase (CRLS1)

## Linked pathways
Glycolysis via Dihydroxyacetone phosphate

## Proteins
Phosphatidate cytidylyltransferase 2 (CDS2, O95674); Cardiolipin synthase (CRLS1, Q9UJA2); CDP-diacylglycerol--glycerol-3-phosphate 3-phosphatidyltransferase, mitochondrial (PGS1, Q32NB8); Glycerol-3-phosphate acyltransferase 1, mitochondrial (GPAM, Q9HCL2); Glycerol-3-phosphate dehydrogenase [NAD(+)], cytoplasmic (GPD1, P21695); Phosphatidylglycerophosphatase and protein-tyrosine phosphatase 1 (PTPMT1, Q8WUK0); 1-acyl-sn-glycerol-3-phosphate acyltransferase epsilon (AGPAT5, Q9NUQ2)

## Metabolites
Anteisotridecanoyl-CoA; CDP-DG(a-13:0/i-17:0); CDP-DG(i-18:0/i-22:0); CL(a-13:0/i-17:0/i-18:0/i-22:0); Coenzyme A; Cytidine monophosphate; Cytidine triphosphate; Dihydroxyacetone phosphate; Glycerol 3-phosphate; Hydrogen Ion; Isoheptadecanoyl-CoA; LPA(a-13:0/0:0); NAD; NADH; PA(a-13:0/i-17:0); PG(a-13:0/i-17:0); PGP(a-13:0/i-17:0); Phosphate; Pyrophosphate; Water

## References
PMID 16678169, PMID 21173190, PMID 22409430, PMID 18238778, PMID 16460752, PMID 24549054, PMID 7772607, PMID 14702039, PMID 17974005